Pathway: Nicotinate and nicotinamide metabolism - Halodesulfurarchaeum formicicum HSR6
KEGG pathway hhsr00760
Organism: Halodesulfurarchaeum formicicum HSR6 (Prokaryotes > Archaea > Methanobacteriota > Halodesulfurarchaeum)
The steps and any description are KEGG's general ones. This genome's genes are matched to them by orthology.
Class: Metabolism > Metabolism of cofactors and vitamins

Reactions:
* Nicotinate D-ribonucleotide <=> Deamino-NAD+. ATP + Nicotinate D-ribonucleotide <=> Diphosphate + Deamino-NAD+ (R03005, EC 2.7.7.1). Catalysed by nicotinamide-nucleotide adenylyltransferase: nadM (HSR6_1518).
* Deamino-NAD+ => NAD+. ATP + Deamino-NAD+ + Ammonia <=> AMP + Diphosphate + NAD+ (R00189, EC 6.3.1.5). Catalysed by NAD+ synthase: nadE (HSR6_2016).
* Succinate semialdehyde => Succinate. Succinate semialdehyde + NAD+ + H2O <=> Succinate + NADH + H+ (R00713, EC 1.2.1.16). Catalysed by succinate-semialdehyde dehydrogenase / glutarate-semialdehyde dehydrogenase: gabD (HSR6_1567).
* Succinate semialdehyde => Succinate. Succinate semialdehyde + NADP+ + H2O <=> Succinate + NADPH + H+ (R00714, EC 1.2.1.16, 1.2.1.79). Catalysed by succinate-semialdehyde dehydrogenase / glutarate-semialdehyde dehydrogenase: gabD.
* Nicotinate D-ribonucleotide <=> Nicotinate. Nicotinate D-ribonucleotide + Diphosphate + ADP + Orthophosphate <=> Nicotinate + 5-Phospho-alpha-D-ribose 1-diphosphate + ATP + H2O + H+ (R01724, EC 6.3.4.21). Catalysed by nicotinate phosphoribosyltransferase: pncB (HSR6_1705).
* Nicotinate D-ribonucleotide => Nicotinate D-ribonucleoside. Nicotinate D-ribonucleotide + H2O <=> Nicotinate D-ribonucleoside + Orthophosphate (R03346, EC 3.1.3.5). Catalysed by 5'/3'-nucleotidase: surE2 (HSR6_0755).
* Nicotinamide D-ribonucleotide <=> NAD+. ATP + Nicotinamide D-ribonucleotide <=> Diphosphate + NAD+ (R00137, EC 2.7.7.1). Catalysed by nicotinamide-nucleotide adenylyltransferase: nadM.
* NAD+ => NADP+. ATP + NAD+ <=> ADP + NADP+ (R00104, EC 2.7.1.23). Catalysed by NAD+ kinase: nadF (HSR6_1070), ppnK (HSR6_1890).
* Nicotinamide D-ribonucleotide => Nicotinate D-ribonucleotide. Nicotinamide D-ribonucleotide + H2O <=> Nicotinate D-ribonucleotide + Ammonia (R02322, EC 3.5.1.42). Catalysed by nicotinamide-nucleotide amidase: cinA (HSR6_1473).
* Nicotinamide D-ribonucleotide => Nicotinamide-beta-riboside. Nicotinamide D-ribonucleotide + H2O <=> Nicotinamide-beta-riboside + Orthophosphate (R02323, EC 3.1.3.5). Catalysed by 5'/3'-nucleotidase: surE2.
